Pyrimidine metabolism in an organism or community that the file does not name
Subsystem of complete metabolite info (LewisLabUCSD/celegans_reconciliation), a genome-scale metabolic model of an organism or community that the file does not name. It holds 53 reactions and 44 genes.

reaction | equation | compartment | EC | gene rule | PMID
hydrogen-carbonate:L-glutamine amido-ligase (ADP-forming, carbamate-phosphorylating) | 2 ATP [cytosol] + H2O [cytosol] + L-Glutamine [cytosol] + Bicarbonate [mitochondrion] => 2 ADP [nucleus] + 2 H+ [mitochondrion] + Phosphate [cytosol] + L-Glutamate [cytosol] + Carbamoyl phosphate [nucleus] | several | - | pyr-1 | -
carbamoyl-phosphate:L-aspartate carbamoyltransferase | L-Aspartate [extracellular space] + Carbamoyl phosphate [nucleus] => H+ [mitochondrion] + Phosphate [cytosol] + N-Carbamoyl-L-aspartate [nucleus] | several | - | pyr-1 | -
(S)-dihydroorotate amidohydrolase | H2O [cytosol] + (S)-Dihydroorotate [cytosol] <=> H+ [mitochondrion] + N-Carbamoyl-L-aspartate [nucleus] | several | - | pyr-1 | -
(S)-dihydroorotate:quinone oxidoreductase | Ubiquinone [mitochondrion] + (S)-Dihydroorotate [cytosol] => Ubiquinol [mitochondrion] + Orotate [cytosol] | several | - | dhod-1 | -
Orotidine-5-phosphate:diphosphate phospho-alpha-D-ribosyl-transferase | Diphosphate + Orotidine 5'-phosphate <=> 5-Phospho-alpha-D-ribose 1-diphosphate + Orotate | cytosol | - | R12E2.11 or umps-1 | -
UMP:diphosphate phospho-alpha-D-ribosyltransferase | 5-Phospho-alpha-D-ribose 1-diphosphate [cytosol] + Uracil [extracellular space] => Diphosphate [cytosol] + UMP [cytosol] | several | - | C47B2.2 | -
Uridine 5-monophosphate phosphohydrolase | H2O + UMP => Phosphate + Uridine | cytosol | - | F25B5.3 or Y10G11A.1 or Y71H10B.1 | -
ATP:uridine 5-phosphotransferase | ATP [cytosol] + Uridine [cytosol] => ADP [nucleus] + H+ [mitochondrion] + UMP [cytosol] | several | - | B0001.4 or F19B6.1 | -
ATP:UMP phosphotransferase | ATP [cytosol] + UMP [cytosol] <=> ADP [nucleus] + UDP [cytosol] | several | - | C29F7.3 or F40F8.1 | -
Uridine:phosphate alpha-D-ribosyltransferase | Phosphate [cytosol] + Uridine [cytosol] <=> alpha-D-Ribose 1-phosphate [extracellular space] + Uracil [extracellular space] | several | - | upp-1 | -
5,6-Dihydrouracil:NADP+ oxidoreductase | NADP+ [extracellular space] + 5,6-dihydrouracil [cytosol] <=> H+ [mitochondrion] + NADPH [cytosol] + Uracil [extracellular space] | several | - | dpyd-1 | -
uracil hydro-lyase | alpha-D-Ribose 5-phosphate [mitochondrion] + Uracil [extracellular space] <=> H2O [cytosol] + Pseudouridine 5'-phosphate [mitochondrion] | several | - | T24C12.3 | -
deoxyuridine:orthophosphate 2-deoxy-D-ribosyltransferase | Phosphate [cytosol] + Deoxyuridine [nucleus] <=> 2-Deoxy-D-ribose 1-phosphate [cytosol] + Uracil [extracellular space] | several | - | K02D7.1 or upp-1 | -
pseudouridine synthase | Uridine [cytosol] => Pseudouridine [nucleus] | several | - | Y73B6BL.29 or pus-1 | -
ATP:pseudouridine 5'-phosphotransferase; pseudouridine kinase | ATP [cytosol] + Pseudouridine [nucleus] => ADP [nucleus] + H+ [mitochondrion] + Pseudouridine 5'-phosphate [mitochondrion] | several | - | T24C12.3 | -
orotidine-5-phosphate carboxy-lyase (UMP-forming) | H+ [mitochondrion] + Orotidine 5'-phosphate [cytosol] => CO2 [extracellular space] + UMP [cytosol] | several | - | R12E2.11 or umps-1 | -
5,6-Dihydrouracil amidohydrolase | H2O [cytosol] + 5,6-dihydrouracil [cytosol] <=> H+ [mitochondrion] + N-Carbamoyl-beta-alanine [extracellular space] | several | - | dhp-1 or dhp-2 | -
N-Carbamoyl-beta-alanine amidohydrolase | 2 H+ [mitochondrion] + H2O [cytosol] + N-Carbamoyl-beta-alanine [extracellular space] => CO2 [extracellular space] + Ammonium [cytosol] + beta-Alanine [cytosol] | several | - | upb-1 | -
UDP phosphohydrolase | H2O [cytosol] + UDP [cytosol] => H+ [mitochondrion] + Phosphate [cytosol] + UMP [cytosol] | several | - | (ZK563.7 or apy-1) or mig-23 or uda-1 | -
ATP:UDP phosphotransferase | ATP [cytosol] + UDP [cytosol] <=> ADP [nucleus] + UTP [cytosol] | several | - | R05G6.5 or Y48G8AL.15 or ndk-1 | -
Uridine triphosphate pyrophosphohydrolase | H2O [cytosol] + UTP [cytosol] => H+ [mitochondrion] + Diphosphate [cytosol] + UMP [cytosol] | several | - | hap-1 | -
UTP:ammonia ligase (ADP-forming) | ATP [cytosol] + Ammonium [cytosol] + UTP [cytosol] => ADP [nucleus] + 2 H+ [mitochondrion] + Phosphate [cytosol] + CTP [extracellular space] | several | - | ctps-1 | -
ATP:CDP phosphotransferase | ATP [cytosol] + CDP [nucleus] <=> ADP [nucleus] + CTP [extracellular space] | several | - | R05G6.5 or Y48G8AL.15 or ndk-1 | -
UTP:L-glutamine amido-ligase (ADP-forming) | ATP [cytosol] + H2O [cytosol] + L-Glutamine [cytosol] + UTP [cytosol] => ADP [nucleus] + 2 H+ [mitochondrion] + Phosphate [cytosol] + L-Glutamate [cytosol] + CTP [extracellular space] | several | - | ctps-1 | -
ATP:CMP phosphotransferase | ATP [cytosol] + CMP [extracellular space] <=> ADP [nucleus] + CDP [nucleus] | several | - | C29F7.3 or F40F8.1 | -
2-Deoxycytidine diphosphate:oxidized-thioredoxin 2-oxidoreductase | Reduced thioredoxin [extracellular space] + CDP [nucleus] => H2O [cytosol] + Oxidized thioredoxin [extracellular space] + dCDP [nucleus] | several | - | rnr-1 and rnr-2 and (F19G12.2 or F58F9.1) | -
ATP:dCDP phosphotransferase | ATP [cytosol] + dCDP [nucleus] <=> ADP [nucleus] + dCTP [nucleus] | several | - | R05G6.5 or Y48G8AL.15 or ndk-1 | -
ATP:dCMP phosphotransferase | ATP [cytosol] + dCMP [nucleus] <=> ADP [nucleus] + dCDP [nucleus] | several | - | C29F7.3 or F40F8.1 | -
NADPH:oxidized-thioredoxin oxidoreductase | H+ [mitochondrion] + NADPH [cytosol] + Oxidized thioredoxin [extracellular space] => NADP+ [extracellular space] + Reduced thioredoxin [extracellular space] | several | - | trxr-1 | -
2-Deoxyuridine 5-diphosphate:oxidized-thioredoxin 2-oxidoreductase | Reduced thioredoxin [extracellular space] + UDP [cytosol] => H2O [cytosol] + Oxidized thioredoxin [extracellular space] + dUDP [nucleus] | several | - | rnr-1 and rnr-2 and (F19G12.2 or F58F9.1) | -
ATP:dUMP phosphotransferase | ATP [cytosol] + dUMP [nucleus] <=> ADP [nucleus] + dUDP [nucleus] | several | - | R53.2 | -
ATP:dUDP phosphotransferase | ATP [cytosol] + dUDP [nucleus] <=> ADP [nucleus] + dUTP [nucleus] | several | - | R05G6.5 or Y48G8AL.15 or ndk-1 | -
dUTP nucleotidohydrolase | H2O [cytosol] + dUTP [nucleus] => H+ [mitochondrion] + Diphosphate [cytosol] + dUMP [nucleus] | several | - | hap-1 or dut-1 | -
5,10-Methylenetetrahydrofolate:dUMP C-methyltransferase | dUMP [nucleus] + 5,10-Methylenetetrahydrofolate [cytosol] => 7,8-Dihydrofolate [cytosol] + dTMP [nucleus] | several | - | tyms-1 | -
ATP:dTMP phosphotransferase | ATP [cytosol] + dTMP [nucleus] <=> ADP [nucleus] + dTDP [extracellular space] | several | - | R53.2 | -
ATP:dTDP phosphotransferase | ATP [cytosol] + dTDP [extracellular space] <=> ADP [nucleus] + dTTP [nucleus] | several | - | R05G6.5 or Y48G8AL.15 or ndk-1 | -
Thymidylate 5-phosphohydrolase | H2O [cytosol] + dTMP [nucleus] => Phosphate [cytosol] + Thymidine [cytosol] | several | - | F25B5.3 or Y10G11A.1 or Y71H10B.1 | -
ATP:thymidine 5-phosphotransferase | ATP [cytosol] + Thymidine [cytosol] => ADP [nucleus] + H+ [mitochondrion] + dTMP [nucleus] | several | - | thk-1 | -
2-Deoxyuridine 5-monophosphate phosphohydrolase | H2O [cytosol] + dUMP [nucleus] => Phosphate [cytosol] + Deoxyuridine [nucleus] | several | - | F25B5.3 or Y10G11A.1 or Y71H10B.1 | -
ATP:deoxyuridine 5-phosphotransferase | ATP [cytosol] + Deoxyuridine [nucleus] => ADP [nucleus] + H+ [mitochondrion] + dUMP [nucleus] | several | - | thk-1 | -
Cytidine-5-monophosphate phosphohydrolase | H2O [cytosol] + CMP [extracellular space] => Phosphate [cytosol] + Cytidine [extracellular space] | several | - | F25B5.3 or Y10G11A.1 or Y71H10B.1 | -
ATP:cytidine 5-phosphotransferase | ATP [cytosol] + Cytidine [extracellular space] => ADP [nucleus] + H+ [mitochondrion] + CMP [extracellular space] | several | - | B0001.4 or F19B6.1 | -
Cytidine aminohydrolase | H+ [mitochondrion] + H2O [cytosol] + Cytidine [extracellular space] => Ammonium [cytosol] + Uridine [cytosol] | several | - | cdd-1 or cdd-2 | -
2-Deoxycytidine 5-monophosphate phosphohydrolase | H2O [cytosol] + dCMP [nucleus] => Phosphate [cytosol] + Deoxycytidine [nucleus] | several | - | F25B5.3 or Y10G11A.1 or Y71H10B.1 | -
Deoxycytidine aminohydrolase | H+ [mitochondrion] + H2O [cytosol] + Deoxycytidine [nucleus] => Ammonium [cytosol] + Deoxyuridine [nucleus] | several | - | cdd-1 or cdd-2 | -
dCMP aminohydrolase | H+ [mitochondrion] + H2O [cytosol] + dCMP [nucleus] => Ammonium [cytosol] + dUMP [nucleus] | several | - | ZK643.2 | -
5,6-Dihydrothymine:NADP+ oxidoreductase | NADP+ [extracellular space] + 5,6-Dihydrothymine [cytosol] <=> H+ [mitochondrion] + NADPH [cytosol] + Thymine [cytosol] | several | - | dpyd-1 | -
5,6-Dihydrothymine amidohydrolase | H2O [cytosol] + 5,6-Dihydrothymine [cytosol] <=> H+ [mitochondrion] + 3-Ureidoisobutyrate [cytosol] | several | - | dhp-1 or dhp-2 | -
3-Ureidoisobutyrate amidohydrolase | 2 H+ [mitochondrion] + H2O [cytosol] + 3-Ureidoisobutyrate [cytosol] => CO2 [extracellular space] + Ammonium [cytosol] + D-3-Amino-isobutanoate [cytosol] | several | - | upb-1 | -
NADPH:oxidized-thioredoxin oxidoreductase | H+ [cytosol] + NADPH [mitochondrion] + Oxidized thioredoxin [mitochondrion] => NADP+ [nucleus] + Reduced thioredoxin [cytosol] | several | - | trxr-1 | -
hydrogen-carbonate:ammonia amido-ligase (ADP-forming, carbamate-phosphorylating) | 2 ATP [cytosol] + Ammonium [cytosol] + Bicarbonate [mitochondrion] => 2 ADP [nucleus] + 2 H+ [mitochondrion] + Phosphate [cytosol] + Carbamoyl phosphate [nucleus] | several | - | pyr-1 | -
UDP-glucose glucophosphohydrolase | H2O [cytosol] + UDPglucose [mitochondrion] => D-Glucose 1-phosphate [cytosol] + 2 H+ [mitochondrion] + UMP [cytosol] | several | - | C27A7.1 or C27A7.3 | -
ATP:cytidine 5-phosphotransferase | ATP [extracellular space] + Cytidine [extracellular space] => H+ [cytosol] + ADP [extracellular space] + CMP [extracellular space] | several | - | F19B6.1 | -

Genes: pyr-1, dhod-1, R12E2.11, umps-1, F25B5.3, Y10G11A.1, Y71H10B.1, B0001.4, F19B6.1, upp-1, dpyd-1, dhp-1, dhp-2, upb-1, T24C12.3, C29F7.3, F40F8.1, ZK563.7, apy-1, mig-23, uda-1, R05G6.5, Y48G8AL.15, ndk-1, hap-1, ctps-1, cdd-1, cdd-2, rnr-1, rnr-2, F19G12.2, F58F9.1, trxr-1, ZK643.2, thk-1, K02D7.1, R53.2, dut-1, tyms-1, C27A7.1, C27A7.3, C47B2.2, Y73B6BL.29, pus-1